# Carbon metabolism - Nannocystis pusilla
KEGG pathway npb01200
Organism: Nannocystis pusilla (Prokaryotes > Bacteria > Myxococcota > Nannocystis)
Derived from the reference map by orthology, which does not show that the pathway is active here.
Only part of this genome's gene assignments is listed here.
Class: Pathway map

Carbon metabolism is the most basic aspect of life. This map presents an overall view of central carbon metabolism, where the number of carbons is shown for each compound denoted by a circle, excluding a cofactor (CoA, CoM, THF, or THMPT) that is replaced by an asterisk. The map contains carbon utilization pathways of glycolysis (map00010), pentose phosphate pathway (map00030), and citrate cycle (map00020), and six known carbon fixation pathways (map00710 and map00720) as well as some pathways of methane metabolism (map00680). The six carbon fixation pathways are: (1) reductive pentose phosphate cycle (Calvin cycle) in plants and cyanobacteria that perform oxygenic photosynthesis, (2) reductive citrate cycle in photosynthetic green sulfur bacteria and some chemolithoautotrophs, (3) 3-hydroxypropionate bi-cycle in photosynthetic green nonsulfur bacteria, two variants of 4-hydroxybutyrate pathways in Crenarchaeota called (4) hydroxypropionate-hydroxybutyrate cycle and (5) dicarboxylate-hydroxybutyrate cycle, and (6) reductive acetyl-CoA pathway in methanogenic bacteria.

Glycine cleavage system (module M00621, partly present):
1. Glycine + Lipoylprotein => [Protein]-S8-aminomethyldihydrolipoyllysine + CO2. Reaction R03425.
2. [Protein]-S8-aminomethyldihydrolipoyllysine + Tetrahydrofolate <=> Dihydrolipoylprotein + 5,10-Methylenetetrahydrofolate + Ammonia (R04125, EC 2.1.2.10). Catalysed by glycine cleavage system T protein (aminomethyltransferase): gcvT (ACN3NA_21860).
3. Dihydrolipoylprotein => Lipoylprotein. Dihydrolipoylprotein + NAD+ <=> Lipoylprotein + NADH + H+ (R03815, EC 1.8.1.4). Catalysed by dihydrolipoyl dehydrogenase: lpdA (ACN3NA_50735).
4. From the substrate of step 2: Glycine + Tetrahydrofolate => Ammonia + 5,10-Methylenetetrahydrofolate. Glycine + Tetrahydrofolate + NAD+ <=> 5,10-Methylenetetrahydrofolate + Ammonia + CO2 + NADH + H+ (R01221, EC 1.4.1.27). Catalysed by dihydrolipoyl dehydrogenase: lpdA; glycine cleavage system T protein (aminomethyltransferase): gcvT.

Pentose phosphate pathway, oxidative phase, glucose-6P => ribulose-5P (module M00006, partly present):
1. beta-D-Glucose 6-phosphate => D-Glucono-1,5-lactone 6-phosphate. Reaction R02736 or R10907.
2. D-Glucono-1,5-lactone 6-phosphate => 6-Phospho-D-gluconate. Reaction R02035.
3. 6-Phospho-D-gluconate => D-Ribulose 5-phosphate. 6-Phospho-D-gluconate + NADP+ <=> D-Ribulose 5-phosphate + CO2 + NADPH + H+ (R01528, EC 1.1.1.44). Catalysed by 6-phosphogluconate dehydrogenase: gndA (ACN3NA_01560). Alternatively: 6-Phospho-D-gluconate + NAD+ <=> D-Ribulose 5-phosphate + CO2 + NADH + H+ (R10221, EC 1.1.1.343). Catalysed by 6-phosphogluconate dehydrogenase: gndA.

Further reactions:
- Fumarate <=> (S)-Malate. (S)-Malate <=> Fumarate + H2O (R01082, EC 4.2.1.2). Catalysed by fumarate hydratase, class II: fumC (ACN3NA_10815).
- Succinate <=> Succinyl-CoA. ATP + Succinate + CoA <=> ADP + Orthophosphate + Succinyl-CoA (R00405, EC 6.2.1.5). Catalysed by succinyl-CoA synthetase alpha subunit: sucD (ACN3NA_29660).
- Pyruvate => Oxaloacetate. ATP + Pyruvate + HCO3- <=> ADP + Orthophosphate + Oxaloacetate (R00344, EC 6.4.1.1). Catalysed by pyruvate carboxylase: pyc (ACN3NA_29005).
- Phosphoenolpyruvate => Pyruvate. ATP + Pyruvate <=> ADP + Phosphoenolpyruvate (R00200, EC 2.7.1.40). Catalysed by pyruvate kinase: pyk (ACN3NA_06905).
- Acetate => Acetyl-CoA. ATP + Acetate + CoA <=> AMP + Diphosphate + Acetyl-CoA (R00235, EC 6.2.1.1). Catalysed by acetyl-CoA synthetase: acs (ACN3NA_25025).
- Pyruvate => Acetyl-CoA. Pyruvate + CoA + NAD+ <=> Acetyl-CoA + CO2 + NADH + H+ (R00209, EC 1.2.1.104). Catalysed by dihydrolipoyl dehydrogenase: lpdA.
- 2-Oxoglutarate => Succinyl-CoA. 2-Oxoglutarate + CoA + NAD+ <=> Succinyl-CoA + CO2 + NADH + H+ (R08549, EC 1.2.1.105). Catalysed by dihydrolipoyl dehydrogenase: lpdA.
